# Cardiolipin Biosynthesis CL(14:0/22:5(7Z,10Z,13Z,16Z,19Z)/18:4(6Z,9Z,12Z,15Z)/18:1(9Z)) (PW304894)

Organism: Mus musculus
Category: Metabolic
Propagated by homology from PW222917

## Description
Cardiolipin (CL) is an important component of the inner mitochondrial membrane where it constitutes about 20% of the total lipid composition. It is essential for the optimal function of numerous enzymes that are involved in mitochondrial energy metabolism (Wikipedia). Cardiolipin biosynthesis occurs mainly in the mitochondria, but there also exists an alternative synthesis route for CDP-diacylglycerol that takes place in the endoplasmic reticulum. This second route may supplement this pathway. All membrane-localized enzymes are coloured dark green in the image. First, dihydroxyacetone phosphate (or glycerone phosphate) from glycolysis is used by the cytosolic enzyme glycerol-3-phosphate dehydrogenase [NAD(+)] to synthesize sn-glycerol 3-phosphate. Second, the mitochondrial outer membrane enzyme glycerol-3-phosphate acyltransferase esterifies an acyl-group to the sn-1 position of sn-glycerol 3-phosphate to form 1-acyl-sn-glycerol 3-phosphate (lysophosphatidic acid or LPA). Third, the enzyme 1-acyl-sn-glycerol-3-phosphate acyltransferase converts LPA into phosphatidic acid (PA or 1,2-diacyl-sn-glycerol 3-phosphate) by esterifying an acyl-group to the sn-2 position of the glycerol backbone. PA is then transferred to the inner mitochondrial membrane to continue cardiolipin synthesis. Fourth, magnesium-dependent phosphatidate cytidylyltransferase catalyzes the conversion of PA into CDP-diacylglycerol. Fifth, CDP-diacylglycerol--glycerol-3-phosphate 3-phosphatidyltransferase synthesizes phosphatidylglycerophosphate (PGP). Sixth, phosphatidylglycerophosphatase and protein-tyrosine phosphatase dephosphorylates PGP to form phosphatidylglycerol (PG). Last, cardiolipin synthase catalyzes the synthesis of cardiolipin by transferring a phosphatidyl group from a second CDP-diacylglycerol to PG. It requires a divalent metal cation cofactor.

## Proteins
Glycerol-3-phosphate dehydrogenase [NAD(+)], cytoplasmic (Gpd1, P13707); Glycerol-3-phosphate dehydrogenase [NAD(+)], cytoplasmic (Gpd1, Q5DTS5); 1-Acyl-sn-glycerol-3-phosphate acyltransferase epsilon (Agpat5, Q9D1E8); 1-acyl-sn-glycerol-3-phosphate acyltransferase epsilon (Agpat5, Q8CGN6); Phosphatidate cytidylyltransferase 2 (Cds2, Q99L43); Phosphatidate cytidylyltransferase 2 (Cds2, Q6NSU1); CDP-diacylglycerol--glycerol-3-phosphate 3-phosphatidyltransferase, mitochondrial (Pgs1, Q8BHF7); CDP-diacylglycerol--glycerol-3-phosphate 3-phosphatidyltransferase, mitochondrial (Pgs1, Q8R4R7); Phosphatidylglycerophosphatase and protein-tyrosine phosphatase 1 (Ptpmt1, Q66GT5); Phosphatidylglycerophosphatase and protein-tyrosine phosphatase 1 (Ptpmt1, Q9D622); Glycerol-3-phosphate acyltransferase; Cardiolipin synthase

## Genes in the diagram
Gpam, Crls1

## Metabolites
CDP-DG(14:0/18:1(9Z)); Coenzyme A; Cytidine monophosphate; Cytidine triphosphate; Dihydroxyacetone phosphate; Glycerol 3-phosphate; Hydrogen Ion; LysoPA(14:0/0:0); NAD; NADH; Oleoyl-CoA; PA(14:0/18:1(9Z)); PG(16:0/16:0); PGP(14:0/18:1(9Z)); Phosphate; Pyrophosphate; Tetradecanoyl-CoA ; Water

## Reactions among these elements
1. Dihydroxyacetone phosphate + NADH => Glycerol 3-phosphate + NAD; catalyst: Glycerol-3-phosphate dehydrogenase [NAD(+)], cytoplasmic (Gpd1)
2. CDP-DG(14:0/18:1(9Z)) + Glycerol 3-phosphate => PGP(14:0/18:1(9Z)) + Cytidine monophosphate; catalyst: CDP-diacylglycerol--glycerol-3-phosphate 3-phosphatidyltransferase, mitochondrial
3. Tetradecanoyl-CoA  + Glycerol 3-phosphate => Coenzyme A + LysoPA(14:0/0:0); catalyst: Glycerol-3-phosphate acyltransferase (Gpam), glycerol-3-phosphate acyltransferase
4. LysoPA(14:0/0:0) + Oleoyl-CoA => Coenzyme A + PA(14:0/18:1(9Z)); catalyst: 1-Acyl-sn-glycerol-3-phosphate acyltransferase epsilon